One subsystem of 1316410.3 (emmamglass/PATHGENN), a genome-scale metabolic model of Streptococcus sp. HSISS1: 35 reactions and 13 genes.
The model file names no subsystems; reactions are grouped by the subsystem or pathway that their identifiers have in BiGG, VMH, KEGG or MetaCyc, so a group may be only a fragment of its pathway.
The model names genes by KEGG entries, such as ssah:HSISS4_00317. These are probably homologs, not this organism's own genes.

1. ACCOACr, EC 6.4.1.2
   ATP + Acetyl-CoA + H2CO3 => Malonyl-CoA + ADP + Phosphate + H+  (cytosol)
   Genes: ssah:HSISS4_00317 or ssr:SALIVB_0396 or ssah:HSISS4_00318 or strs:SSAL8618_02165 or ssah:HSISS4_00314

2. FabD, EC 2.3.1.39, 2.3.1.85, 2.3.1.86
   H+ + Malonyl-CoA + ACP <=> Malonyl-acyl-carrierprotein- + CoA  (cytosol)
   Genes: ssah:HSISS4_00311

3. 3-oxo-hexanoyl-[acyl-carrier protein] synthase, EC 2.3.1.179, 2.3.1.180, 2.3.1.41
   Butyryl-ACP + Malonyl-acyl-carrierprotein- <=> CO2 + 3-Oxohexanoyl-[acp] + ACP  (cytosol)
   Genes: ssr:SALIVB_0391

4. 3-Hydroxyhexanoyl-[Acyl-Carrier Protein] Reductase, EC 1.1.1.100, 2.3.1.85, 2.3.1.86
   D-3-Hydroxyhexanoyl-[acp] + NADP <=> 3-Oxohexanoyl-[acp] + NADPH  (cytosol)
   Genes: ssah:HSISS4_00312 or mro:MROS_1987

5. Fatty-Acyl-Acp Hydrolase (N-C8:0), EC 3.1.2.-, 3.1.2.14
   H2O + Octanoyl-ACP <=> octanoate + H+ + ACP  (cytosol)
   Genes: ssah:HSISS4_00729

6. Fatty-Acyl-Acp Hydrolase (N-C10:0), EC 3.1.2.-, 3.1.2.14
   H2O + Decanoyl-ACP <=> Decanoate + H+ + ACP  (cytosol)
   Genes: ssah:HSISS4_00729

7. 3.1.2.21-RXN, EC 3.1.2.14
   H2O + Dodecanoyl-ACP <=> ddca + H+ + ACP  (cytosol)
   Genes: ssah:HSISS4_00729

8. 3-oxoacyl-[acyl-carrier-protein] synthase, EC 2.3.1.179, 2.3.1.180, 2.3.1.41
   Myristoyl-ACP + Malonyl-acyl-carrierprotein- <=> CO2 + 3-oxohexadecanoyl-acp + ACP  (cytosol)
   Genes: ssr:SALIVB_0391

9. (3R)-3-Hydroxypalmitoyl-[acyl-carrier-protein]:NADP+ oxidoreductase, EC 1.1.1.100, 2.3.1.85, 2.3.1.86
   R-3-hydroxypalmitoyl-acyl-carrierprotein- + NADP + 2 H+ <=> 3-oxohexadecanoyl-acp + NADPH  (cytosol)
   Genes: ssah:HSISS4_00312 or mro:MROS_1987

10. 3-oxo-decanoyl-[acyl-carrier protein] synthase, EC 2.3.1.179, 2.3.1.180, 2.3.1.41
   Octanoyl-ACP + Malonyl-acyl-carrierprotein- <=> CO2 + 3-oxodecanoyl-acp + ACP  (cytosol)
   Genes: ssr:SALIVB_0391

11. (3R)-3-Hydroxydecanoyl-[acyl-carrier-protein]:NADP+ oxidoreductase, EC 1.1.1.100, 2.3.1.85, 2.3.1.86
   (R)-3-Hydroxydecanoyl-[acyl-carrier protein] + NADP <=> 3-oxodecanoyl-acp + NADPH + H+  (cytosol)
   Genes: ssah:HSISS4_00312 or mro:MROS_1987

12. Beta-Ketoacyl-Acp Synthetase, EC 2.3.1.179, 2.3.1.180, 2.3.1.41
   Dodecanoyl-ACP + Malonyl-acyl-carrierprotein- <=> CO2 + 3-oxotetradecanoyl-acp + ACP  (cytosol)
   Genes: ssr:SALIVB_0391

13. 3-Oxo-Meristoyl-[Acyl-Carrier Protein] Reductase, EC 1.1.1.100, 2.3.1.85, 2.3.1.86
   HMA + NADP <=> 3-oxotetradecanoyl-acp + NADPH  (cytosol)
   Genes: ssah:HSISS4_00312 or mro:MROS_1987

14. 3-oxo-octanoyl-[acyl-carrier protein] synthase, EC 2.3.1.179, 2.3.1.180, 2.3.1.41
   H+ + Hexanoyl-ACP + Malonyl-acyl-carrierprotein- <=> CO2 + 3-oxooctanoyl-acp + ACP  (cytosol)
   Genes: ssr:SALIVB_0391

15. (3R)-3-Hydroxyoctanoyl-[acyl-carrier-protein]:NADP+ oxidoreductase, EC 1.1.1.100, 2.3.1.85, 2.3.1.86
   (R)-3-Hydroxyoctanoyl-[acyl-carrier protein] + NADP <=> 3-oxooctanoyl-acp + NADPH + H+  (cytosol)
   Genes: ssah:HSISS4_00312 or mro:MROS_1987

16. Acetoacetyl-[Acyl-Carrier Protein] Synthase, EC 2.3.1.179, 2.3.1.180, 2.3.1.41
   Acetyl-ACP + Malonyl-acyl-carrierprotein- <=> CO2 + Acetoacetyl-ACP + ACP  (cytosol)
   Genes: ssr:SALIVB_0391

17. (3R)-3-Hydroxybutanoyl-[acyl-carrier protein]:NADP+ oxidoreductase, EC 1.1.1.100, 2.3.1.85, 2.3.1.86
   (R)-3-Hydroxybutanoyl-[acyl-carrier protein] + NADP <=> Acetoacetyl-ACP + NADPH  (cytosol)
   Genes: ssah:HSISS4_00312 or mro:MROS_1987

18. 3-oxo-dodecanoyl-[acyl-carrier protein] synthase, EC 2.3.1.179, 2.3.1.180, 2.3.1.41
   Decanoyl-ACP + Malonyl-acyl-carrierprotein- <=> CO2 + 3-oxododecanoyl-acp + ACP  (cytosol)
   Genes: ssr:SALIVB_0391

19. 3-Oxo-Dodecanoyl-[Acyl-Carrier Protein] Reductase, EC 1.1.1.100, 2.3.1.85, 2.3.1.86
   D-3-Hydroxydodecanoyl-[acp] + NADP <=> 3-oxododecanoyl-acp + NADPH  (cytosol)
   Genes: ssah:HSISS4_00312 or mro:MROS_1987

20. 3-Oxoacyl-[Acyl-Carrier-Protein] Synthase Homolog, EC 2.3.1.-, 2.3.1.179, 2.3.1.41
   H+ + hexadecanoyl-acp + Malonyl-acyl-carrierprotein- <=> 3-Oxostearoyl-[acp] + CO2 + ACP  (cytosol)
   Genes: ssr:SALIVB_0391

21. 2enoyl-acp reductase (c4:0), EC 1.3.1.9, 2.3.1.86
   Butyryl-ACP + NAD <=> But-2-enoyl-[acyl-carrier protein] + NADH + 2 H+  (cytosol)
   Genes: ssah:HSISS4_00310

22. Crotonoyl-[Acyl-Carrier-Protein] Hydratase, EC 4.2.1.58
   (R)-3-Hydroxybutanoyl-[acyl-carrier protein] <=> H2O + But-2-enoyl-[acyl-carrier protein]  (cytosol)
   Genes: stc:str0390

23. C-acyltransferase(decarboxylating, oxoacyl- and enoyl-reducing), EC 1.3.1.9, 2.3.1.86
   Myristoyl-ACP + NAD <=> (2E)-Tetradecenoyl-[acp] + NADH + 2 H+  (cytosol)
   Genes: ssah:HSISS4_00310

24. Fatty-Acid Synthase, EC 2.3.1.85, 2.3.1.86, 4.2.1.59
   HMA <=> H2O + (2E)-Tetradecenoyl-[acp]  (cytosol)
   Genes: stc:str0390

25. Trans Dodec-2-Enoyl-[Acp] Reductase, EC 1.3.1.9, 2.3.1.86
   Dodecanoyl-ACP + NAD <=> (2E)-Dodecenoyl-[acp] + NADH + 2 H+  (cytosol)
   Genes: ssah:HSISS4_00310

26. Fatty-Acid Synthase, EC 2.3.1.85, 2.3.1.86, 4.2.1.58
   D-3-Hydroxydodecanoyl-[acp] <=> H2O + (2E)-Dodecenoyl-[acp]  (cytosol)
   Genes: stc:str0390

27. 2enoyl-acp reductase (c16:0), EC 1.3.1.9, 2.3.1.86
   hexadecanoyl-acp + NAD <=> (2E)-Hexadecenoyl-[acp] + NADH + H+  (cytosol)
   Genes: ssah:HSISS4_00310

28. Fatty-Acid Synthase, EC 2.3.1.85, 2.3.1.86, 4.2.1.61
   2 H+ + R-3-hydroxypalmitoyl-acyl-carrierprotein- <=> H2O + (2E)-Hexadecenoyl-[acp]  (cytosol)
   Genes: stc:str0390

29. Trans Oct-2-Enoyl-[Acp] Reductase, EC 1.3.1.9, 2.3.1.86
   Octanoyl-ACP + NAD <=> (2E)-Octenoyl-[acp] + NADH + H+  (cytosol)
   Genes: ssah:HSISS4_00310

30. Fatty-Acid Synthase, EC 2.3.1.85, 2.3.1.86, 4.2.1.58
   (R)-3-Hydroxyoctanoyl-[acyl-carrier protein] <=> H2O + (2E)-Octenoyl-[acp]  (cytosol)
   Genes: stc:str0390

31. 2enoyl-acp reductase (c10:0), EC 1.3.1.9, 2.3.1.86
   Decanoyl-ACP + NAD <=> (2E)-Decenoyl-[acp] + NADH + 2 H+  (cytosol)
   Genes: ssah:HSISS4_00310

32. decenoyl-[acyl-carrier-protein] delta2-trans-delta3-cis-isomerase, EC 5.3.3.14
   (2E)-Decenoyl-[acp] <=> cis-3-Decenoyl-[acyl-carrier protein]  (cytosol)
   Genes: ssr:SALIVB_0384

33. Fatty-Acid Synthase, EC 2.3.1.85, 2.3.1.86, 4.2.1.58
   (R)-3-Hydroxydecanoyl-[acyl-carrier protein] <=> H2O + H+ + (2E)-Decenoyl-[acp]  (cytosol)
   Genes: stc:str0390

34. Trans Hex-2-Enoyl-[Acp]-Reductase, EC 1.3.1.9, 2.3.1.86
   Hexanoyl-ACP + NAD <=> (2E)-Hexenoyl-[acp] + NADH + H+  (cytosol)
   Genes: ssah:HSISS4_00310

35. Fatty-Acid Synthase, EC 2.3.1.85, 2.3.1.86, 4.2.1.58
   D-3-Hydroxyhexanoyl-[acp] <=> H2O + (2E)-Hexenoyl-[acp]  (cytosol)
   Genes: stc:str0390

Genes: ssah:HSISS4_00317, ssr:SALIVB_0396, ssah:HSISS4_00318, strs:SSAL8618_02165, ssah:HSISS4_00314, ssah:HSISS4_00310, ssah:HSISS4_00312, mro:MROS_1987, ssr:SALIVB_0384, ssah:HSISS4_00311, ssah:HSISS4_00729, ssr:SALIVB_0391, stc:str0390

Subsystem: Fatty acid biosynthesis